AGORA2 Escherichia coli AD30: Fructose and mannose metabolism
Organism: Escherichia coli AD30
27 reactions and 51 genes.

- Water + 2(alpha-D-Mannosyl-6-phosphate)-D-glycerate <-> D-glycerate + D-Mannose 6-phosphate in the cytosol. 2-O-alpha-mannosyl-6-phosphate-D-glycerate hydrolase, encoded by WP_000648975.1.
- D-Mannose 6-phosphate <-> D-Fructose 6-phosphate in the cytosol. Mannose-6-Phosphate Isomerase (EC 5.3.1.8), encoded by ECAD30_RS22420 or ECAD30_RS14360 or WP_001170664.1.
- ADP + D-Fructose 6-phosphate <-> AMP + D-Fructose 1,6-bisphosphate + proton in the cytosol. ADP:D-fructose-6-phosphate 1-phosphotransferase, encoded by ECAD30_RS07935 or WP_001361088.1 or WP_000621647.1.
- D-Mannitol 1-phosphate + Nicotinamide adenine dinucleotide <-> D-Fructose 6-phosphate + proton + Nicotinamide adenine dinucleotide - reduced in the cytosol. mannitol-1-phosphate 5-dehydrogenase (EC 1.1.1.17), encoded by (WP_000645420.1 or WP_071531693.1 or WP_071531697.1 or ECAD30_RS05465 or WP_071524900.1 or WP_071531694.1) or (WP_071524900.1 or ECAD30_RS05465 or WP_071531694.1 or WP_071531693.1 or WP_000645420.1 or WP_071531697.1).
- Nicotinamide adenine dinucleotide + D-Sorbitol 6-phosphate <-> D-Fructose 6-phosphate + proton + Nicotinamide adenine dinucleotide - reduced in the cytosol. sorbitol-6-phosphate dehydrogenase (EC 1.1.1.140), encoded by ECAD30_RS06880 or ECAD30_RS06880.
- D-Mannose 1-phosphate <-> D-Mannose 6-phosphate in the cytosol. Phosphomannomutase (EC 5.4.2.8), encoded by ECAD30_RS14365.
- ATP + Erythritol <-> ADP + D-Erythritol 4-phosphate in the cytosol. ATP:erythritol 4-phosphotransferase, encoded by WP_000136788.1 or ECAD30_RS04885.
- beta-D-fructofuranose 2,6-bisphosphate(4-) + Water -> D-Fructose 6-phosphate + hydrogenphosphate in the cytosol. Fructose-2, 6-Bisphosphate 2-Phosphatase (EC 3.1.3.46), encoded by ECAD30_RS01515.
- L-fucose <-> L-fuculose in the cytosol. L-fucose isomerase (EC 5.3.1.25), encoded by WP_000724176.1 or ECAD30_RS15405.
- ATP + L-fuculose -> ADP + L-Fuculose 1-phosphate + proton in the cytosol. L-fuculokinase (EC 2.7.1.51), encoded by ECAD30_RS15400 or WP_000808378.1.
- L-Fuculose 1-phosphate <-> Dihydroxyacetone phosphate + (S)-lactaldehyde in the cytosol. L-fuculose 1-phosphate aldolase (EC 4.1.2.17), encoded by ECAD30_RS15415 or ECAD30_RS17935.
- D-Fructose 1-phosphate <-> Dihydroxyacetone phosphate + D-Glyceraldehyde in the cytosol. D-Fructose 1-Phosphate D-Glyceraldehyde-3-Phosphate-Lyase (EC 4.1.2.13), encoded by ECAD30_RS14795 or WP_000440781.1.
- L-Rhamnulose 1-phosphate <-> Dihydroxyacetone phosphate + (S)-lactaldehyde in the cytosol. Rhamnulose-1-phosphate aldolase (EC 4.1.2.19), encoded by ECAD30_RS06420 or WP_001179764.1.
- ATP + D-Glyceraldehyde -> ADP + Glyceraldehyde 3-phosphate + proton in the cytosol. Triokinase (EC 2.7.1.28), encoded by ECAD30_RS04215 or WP_001333621.1.
- ATP + L-fucose -> ADP + L-Fucose 1-phosphate + proton in the cytosol. Fucokinase (EC 2.7.1.52), encoded by WP_000091263.1 or ECAD30_RS13820.
- ATP + D-Mannose -> ADP + proton + D-Mannose 6-phosphate in the cytosol. Hexokinase (D-Mannose:ATP) (EC 2.7.1.1, 2.7.1.7), no gene assigned.
- GDP + proton + D-Mannose 1-phosphate -> GDP-alpha-D-mannose(2-) + hydrogenphosphate in the cytosol. Mannose-1-Phosphate Guanylyltransferase (GDP) (EC 2.7.7.22), encoded by ECAD30_RS14360 or ECAD30_RS14360.
- GDP-alpha-D-mannose(2-) -> GDP-4-dehydro-6-deoxy-alpha-D-mannose(2-) + Water in the cytosol. GDP-D-Mannose Dehydratase (EC 4.2.1.47), encoded by WP_000048190.1 or ECAD30_RS14340.
- GDP-4-dehydro-6-deoxy-alpha-D-mannose(2-) + proton + Nicotinamide adenine dinucleotide phosphate - reduced -> GDP-L-fucose(2-) + Nicotinamide adenine dinucleotide phosphate in the cytosol. GDP-L-Fucose Synthase (EC 1.1.1.271), encoded by ECAD30_RS14345.
- Water + mannotriose (beta-1,4) <-> D-Galactose + Melibiose in the cytosol. Alpha-galactosidase (EC 3.2.1.22), encoded by ECAD30_RS14580 or ECAD30_RS11315 or WP_000253906.1.
- Water + D-Mannitol 1-phosphate -> D-Mannitol + hydrogenphosphate in the cytosol. mannitol 1 phosphatase, encoded by ECAD30_RS13220.
- L-Rhamnose <-> L-Rhamnulose in the cytosol. L-rhamnose isomerase (EC 5.3.1.14), encoded by (ECAD30_RS06425 or WP_001469930.1) or (ECAD30_RS06425 or WP_001469930.1).
- ATP + L-Rhamnulose -> ADP + proton + L-Rhamnulose 1-phosphate in the cytosol. rhamnulokinase (EC 2.7.1.5), encoded by ECAD30_RS06430 or WP_000144064.1.
- Water + Nicotinamide adenine dinucleotide + Salicylaldehyde <-> 2 proton + Nicotinamide adenine dinucleotide - reduced + Salicylic acid, o-Hydroxybenzoic acid in the cytosol. salicylaldehyde:NAD+ oxidoreductase, encoded by ECAD30_RS10175 or WP_000799956.1.
- D-glucose <-> D-Fructose in the cytosol. xylose isomerase (EC 5.3.1.5), encoded by (WP_001149591.1 or WP_000765976.1 or ECAD30_RS03345) or (ECAD30_RS07185 or WP_000789986.1).
- ATP + D-Fructose -> ADP + D-Fructose 6-phosphate + proton in the cytosol. Hexokinase (D-Fructose:ATP) (EC 2.7.1.1, 2.7.1.4), no gene assigned.
- ATP + D-Fructose -> ADP + D-Fructose 1-phosphate + proton in the cytosol. Ketohexokinase (EC 2.7.1.3), encoded by ECAD30_RS00265.

Genes: ECAD30_RS07935, WP_001361088.1, WP_000621647.1, WP_000648975.1, WP_000136788.1, ECAD30_RS04885, ECAD30_RS14795, WP_000440781.1, ECAD30_RS01515, WP_000724176.1, ECAD30_RS15405, ECAD30_RS15400, WP_000808378.1, ECAD30_RS15415, ECAD30_RS17935, WP_000091263.1, ECAD30_RS13820, ECAD30_RS14345, WP_000048190.1, ECAD30_RS14340, ECAD30_RS00265, WP_000645420.1, WP_071531693.1, WP_071531697.1, ECAD30_RS05465, WP_071524900.1, WP_071531694.1, ECAD30_RS14360, ECAD30_RS22420, WP_001170664.1, ECAD30_RS14580, ECAD30_RS11315, WP_000253906.1, ECAD30_RS13220, ECAD30_RS14365, ECAD30_RS06425, WP_001469930.1, ECAD30_RS06430, WP_000144064.1, ECAD30_RS06420, WP_001179764.1, ECAD30_RS06880, ECAD30_RS10175, WP_000799956.1, ECAD30_RS04215, WP_001333621.1, WP_001149591.1, WP_000765976.1, ECAD30_RS03345, ECAD30_RS07185, WP_000789986.1